Glycolysis in an organism or community that the file does not name
Subsystem of The Consensus Genome-Scale Metabolic Model of Yeast (SysBioChalmers/overflow), a genome-scale metabolic model of an organism or community that the file does not name. It holds 71 reactions and 59 genes.

1. 3-methyl-2-oxobutanoate decarboxylase (r_0062), EC 4.1.1.-, 4.1.1.1, 4.1.1.43, 4.1.1.74
   3-methyl-2-oxobutanoate + H+ -> CO2 + isobutyraldehyde  (cytoplasm)
   Genes: COBRAProtein344 or COBRAProtein590 or COBRAProtein601
   Evidence: PMID 12902239

2. aldehyde dehydrogenase (isobutyl alcohol, NAD) (r_0182), EC 1.1.1.-, 1.1.1.1, 1.1.1.284
   H+ + isobutyraldehyde + NADH -> isobutanol + NAD  (cytoplasm)
   Genes: COBRAProtein66 or COBRAProtein144 or COBRAProtein776
   Evidence: PMID 12702265

3. aldehyde dehydrogenase (isobutyl alcohol, NADP) (r_0184), EC 1.1.1.2
   H+ + isobutyraldehyde + NADPH -> isobutanol + NADP(+)  (cytoplasm)
   Genes: COBRAProtein123 or COBRAProtein714
   Evidence: PMID 11742541, 12423374

4. aldehyde dehydrogenase (acetaldehyde, NADP) (r_0173), EC 1.2.1.4
   acetaldehyde + H2O + NADP(+) -> acetate + 2 H+ + NADPH  (cytoplasm)
   Genes: COBRAProtein849
   Evidence: PMID 15256563

5. acetyl-CoA synthetase (r_0112), EC 6.2.1.1
   acetate + ATP + CoA -> acetyl-CoA + AMP + diphosphate  (cytoplasm)
   Genes: COBRAProtein13 or COBRAProtein605
   Evidence: PMID 8910545

6. aldehyde dehydrogenase (indole-3-acetaldehyde, NADP) (r_0177), EC 1.2.1.4
   H2O + indol-3-ylacetaldehyde + NADP(+) -> 2 H+ + indole-3-acetate + NADPH  (cytoplasm)
   Genes: COBRAProtein849

7. 3-methyl-2-oxopentanoate decarboxylase (r_0064), EC 4.1.1.-, 4.1.1.1, 4.1.1.43, 4.1.1.74
   (S)-3-methyl-2-oxopentanoate + H+ -> 2-methylbutanal + CO2  (cytoplasm)
   Genes: COBRAProtein134 or COBRAProtein344 or COBRAProtein590 or COBRAProtein601
   Evidence: PMID 12902239

8. aldehyde dehydrogenase (2-methylbutanol, NAD) (r_0166), EC 1.1.1.-, 1.1.1.1, 1.1.1.284
   2-methylbutanal + H+ + NADH -> 2-methylbutanol + NAD  (cytoplasm)
   Genes: COBRAProtein66 or COBRAProtein144 or COBRAProtein776
   Evidence: PMID 12702265

9. aldehyde dehydrogenase (2-methylbutanol, NADP) (r_0168), EC 1.1.1.-, 1.1.1.2
   2-methylbutanal + H+ + NADPH -> 2-methylbutanol + NADP(+)  (cytoplasm)
   Genes: COBRAProtein123 or COBRAProtein210 or COBRAProtein714
   Evidence: PMID 12210903, 12423374

10. 4-methyl-2-oxopentanoate decarboxylase (r_0072), EC 4.1.1.-
   4-methyl-2-oxopentanoate + H+ -> 3-methylbutanal + CO2  (cytoplasm)
   Genes: COBRAProtein134
   Evidence: PMID 12902239

11. aldehyde dehydrogenase (isoamyl alcohol, NAD) (r_0179), EC 1.1.1.-, 1.1.1.1, 1.1.1.284
   3-methylbutanal + H+ + NADH -> isoamylol + NAD  (cytoplasm)
   Genes: COBRAProtein66 or COBRAProtein144 or COBRAProtein776
   Evidence: PMID 12702265

12. aldehyde dehydrogenase (isoamyl alcohol, NADP) (r_0181), EC 1.1.1.2
   3-methylbutanal + H+ + NADPH -> isoamylol + NADP(+)  (cytoplasm)
   Genes: COBRAProtein123 or COBRAProtein714
   Evidence: PMID 11742541, 12423374

13. acetyl-CoA synthetase nuclear (r_0114), EC 6.2.1.1
   acetate + ATP + CoA -> acetyl-CoA + AMP + diphosphate  (nucleus)
   Genes: COBRAProtein605
   Evidence: PMID 16857587

14. mitochondrial alcohol dehydrogenase (r_0165), EC 1.1.1.1
   acetaldehyde + H+ + NADH -> ethanol + NAD  (mitochondrion)
   Genes: COBRAProtein334 or COBRAProtein678
   Evidence: PMID 12499363

15. aldehyde dehydrogenase (2-methylbutanol, NAD) (r_0167), EC 1.1.1.1
   2-methylbutanal + H+ + NADH -> 2-methylbutanol + NAD  (mitochondrion)
   Genes: COBRAProtein334 or COBRAProtein678
   Evidence: PMID 12499363

16. aldehyde dehydrogenase (2-phenylethanol, NAD) (r_0169), EC 1.1.1.-, 1.1.1.1, 1.1.1.284
   H+ + NADH + phenylacetaldehyde -> 2-phenylethanol + NAD  (cytoplasm)
   Genes: COBRAProtein66 or COBRAProtein144 or COBRAProtein776
   Evidence: PMID 12702265

17. aldehyde dehydrogenase (2-phenylethanol, NAD) (r_0170), EC 1.1.1.1
   H+ + NADH + phenylacetaldehyde -> 2-phenylethanol + NAD  (mitochondrion)
   Genes: COBRAProtein334 or COBRAProtein678
   Evidence: PMID 12499363

18. aldehyde dehydrogenase (2-phenylethanol, NADP) (r_0171), EC 1.1.1.2
   H+ + NADPH + phenylacetaldehyde -> 2-phenylethanol + NADP(+)  (cytoplasm)
   Genes: COBRAProtein123 or COBRAProtein714
   Evidence: PMID 11742541, 12423374

19. aldehyde dehydrogenase (3-aminopropanal, NAD) (r_0172), EC 1.2.1.3
   3-aminopropanal + H2O + NAD -> beta-alanine + 2 H+ + NADH  (cytoplasm)
   Genes: COBRAProtein937 or COBRAProtein687 or COBRAProtein688
   Evidence: PMID 12586697

20. aldehyde dehydrogenase (acetylaldehyde, NAD) (r_0174), EC 1.2.1.5
   acetaldehyde + H2O + NAD -> acetate + 2 H+ + NADH  (mitochondrion)
   Genes: COBRAProtein837
   Evidence: PMID 15256563

21. acetyl-CoA synthetase (r_0113), EC 6.2.1.1
   acetate + ATP + CoA -> acetyl-CoA + AMP + diphosphate  (mitochondrion)
   Genes: COBRAProtein13

22. aldehyde dehydrogenase (acetylaldehyde, NADP) (r_0175), EC 1.2.1.5
   acetaldehyde + H2O + NADP(+) -> acetate + 2 H+ + NADPH  (mitochondrion)
   Genes: COBRAProtein274 or COBRAProtein837
   Evidence: PMID 15256563

23. aldehyde dehydrogenase (indole-3-acetaldehyde, NAD) (r_0176), EC 1.2.1.5
   H2O + indol-3-ylacetaldehyde + NAD -> 2 H+ + indole-3-acetate + NADH  (mitochondrion)
   Genes: COBRAProtein837

24. aldehyde dehydrogenase (indole-3-acetaldehyde, NADP) (r_0178), EC 1.2.1.5
   H2O + indol-3-ylacetaldehyde + NADP(+) -> 2 H+ + indole-3-acetate + NADPH  (mitochondrion)
   Genes: COBRAProtein274 or COBRAProtein837
   Evidence: PMID 9675847

25. aldehyde dehydrogenase (isoamyl alcohol, NAD) (r_0180), EC 1.1.1.1
   3-methylbutanal + H+ + NADH -> isoamylol + NAD  (mitochondrion)
   Genes: COBRAProtein334 or COBRAProtein678
   Evidence: PMID 12499363

26. aldehyde dehydrogenase (isobutyl alcohol, NAD) (r_0183), EC 1.1.1.1
   H+ + isobutyraldehyde + NADH -> isobutanol + NAD  (mitochondrion)
   Genes: COBRAProtein334 or COBRAProtein678
   Evidence: PMID 12499363

27. aldehyde dehydrogenase (phenylacetaldehyde, NAD) (r_0185), EC 1.2.1.3
   H2O + NAD + phenylacetaldehyde -> 2 H+ + NADH + phenylacetic acid  (cytoplasm)
   Genes: COBRAProtein687 or COBRAProtein688
   Evidence: PMID 8801420

28. aldehyde dehydrogenase (tryptophol, NAD) (r_0187), EC 1.1.1.1
   H+ + indol-3-ylacetaldehyde + NADH -> NAD + tryptophol  (mitochondrion)
   Genes: COBRAProtein334 or COBRAProtein678
   Evidence: PMID 12499363

29. Aminobutyraldehyde dehydrogenase (r_0201), EC 1.2.1.5
   4-aminobutanal + H2O + NAD -> gamma-aminobutyrate + 2 H+ + NADH  (mitochondrion)
   Genes: COBRAProtein837

30. D-fructose 1-phosphate D-glyceraldehyde-3-phosphate-lyase (r_0322), EC 4.1.2.13
   D-fructose 1-phosphate <-> D-glyceraldehyde + dihydroxyacetone phosphate  (cytoplasm)
   Genes: COBRAProtein529

31. fructose-bisphosphate aldolase (r_0450), EC 4.1.2.13
   D-fructose 1,6-bisphosphate <-> dihydroxyacetone phosphate + glyceraldehyde 3-phosphate  (cytoplasm)
   Genes: COBRAProtein529
   Evidence: PMID 8435847

32. sedoheptulose 1,7-bisphosphate D-glyceraldehyde-3-phosphate-lyase (r_0990), EC 4.1.2.13
   sedoheptulose 1,7-bisphosphate <-> D-erythrose 4-phosphate + dihydroxyacetone phosphate  (cytoplasm)
   Genes: COBRAProtein529

33. triose-phosphate isomerase (r_1054), EC 5.3.1.1
   dihydroxyacetone phosphate <-> glyceraldehyde 3-phosphate  (cytoplasm)
   Genes: COBRAProtein167
   Evidence: PMID 6759603

34. glyceraldehyde-3-phosphate dehydrogenase (r_0486), EC 1.2.1.12
   glyceraldehyde 3-phosphate + NAD + phosphate <-> 1,3-bisphospho-D-glycerate + H+ + NADH  (cytoplasm)
   Genes: COBRAProtein363 or COBRAProtein463 or COBRAProtein490
   Evidence: PMID 3905788

35. diphosphoglyceromutase (r_0356), EC 5.4.2.11
   1,3-bisphospho-D-glycerate <-> 2,3-bisphospho-D-glyceric acid + H+  (cytoplasm)
   Genes: COBRAProtein544
   Evidence: PMID 6313356

36. phosphoglycerate kinase (r_0892), EC 2.7.2.3
   1,3-bisphospho-D-glycerate + ADP <-> 3-phosphonato-D-glycerate(3-) + ATP  (cytoplasm)
   Genes: COBRAProtein111
   Evidence: PMID 6347186

37. phosphoglycerate mutase (r_0893), EC 5.4.2.11
   3-phosphonato-D-glycerate(3-) <-> 2-phospho-D-glyceric acid  (cytoplasm)
   Genes: COBRAProtein544
   Evidence: PMID 3033435

38. enolase (r_0366), EC 4.2.1.11
   2-phospho-D-glyceric acid <-> H2O + phosphoenolpyruvate  (cytoplasm)
   Genes: COBRAProtein943 or COBRAProtein375 or COBRAProtein424 or COBRAProtein941 or COBRAProtein942
   Evidence: PMID 7520111

39. pyruvate kinase (r_0962), EC 2.7.1.40
   ADP + H+ + phosphoenolpyruvate -> ATP + pyruvate  (cytoplasm)
   Genes: COBRAProtein11 or COBRAProtein834
   Evidence: PMID 6185493

40. pyruvate decarboxylase (r_0959), EC 4.1.1.-, 4.1.1.1, 4.1.1.43, 4.1.1.74
   H+ + pyruvate -> acetaldehyde + CO2  (cytoplasm)
   Genes: COBRAProtein344 or COBRAProtein590 or COBRAProtein601

41. acetaldehyde condensation (r_0095), EC 4.1.1.-, 4.1.1.1, 4.1.1.43, 4.1.1.74
   2 acetaldehyde -> (R)-acetoin  (cytoplasm)
   Genes: COBRAProtein344 or COBRAProtein590 or COBRAProtein601
   Evidence: PMID 12902239

42. pyruvate decarboxylase (acetoin-forming) (r_0960), EC 4.1.1.-, 4.1.1.1, 4.1.1.43, 4.1.1.74
   acetaldehyde + H+ + pyruvate -> (R)-acetoin + CO2  (cytoplasm)
   Genes: COBRAProtein344 or COBRAProtein590 or COBRAProtein601
   Evidence: PMID 12902239

43. alcohol dehydrogenase, (acetaldehyde to ethanol) (r_2115), EC 1.1.1.1
   acetaldehyde + H+ + NADH -> ethanol + NAD  (cytoplasm)
   Genes: COBRAProtein66 or COBRAProtein776
   Evidence: PMID 12499363

44. alcohol dehydrogenase (ethanol to acetaldehyde) (r_0163), EC 1.1.1.1
   ethanol + NAD -> acetaldehyde + H+ + NADH  (cytoplasm)
   Genes: COBRAProtein712
   Evidence: PMID 12702265

45. acetaldehyde dehydrogenase (r_2116), EC 1.2.1.3
   acetaldehyde + H2O + NAD -> acetate + H+ + NADH  (cytoplasm)
   Genes: COBRAProtein937 or COBRAProtein688 or COBRAProtein274 or COBRAProtein837

46. formaldehyde dehydrogenase (r_0443), EC 1.1.1.-, 1.1.1.1, 1.1.1.284
   formaldehyde + glutathione + NAD -> H+ + NADH + S-formylglutathione  (cytoplasm)
   Genes: COBRAProtein144

47. glycine cleavage system (r_0501), EC 1.4.4.2, 1.8.1.4, 2.1.2.10
   L-glycine + NAD + THF -> 5,10-methylenetetrahydrofolate + ammonium + CO2 + NADH  (mitochondrion)
   Genes: COBRAProtein12 and COBRAProtein160 and COBRAProtein290 and COBRAProtein689

48. hexokinase (D-fructose:ATP) (r_0533), EC 2.7.1.1
   ATP + D-fructose -> ADP + D-fructose 6-phosphate + H+  (cytoplasm)
   Genes: COBRAProtein935 or COBRAProtein302 or COBRAProtein333

49. glucose-6-phosphate isomerase (r_0467), EC 5.3.1.9
   D-glucose 6-phosphate <-> D-fructose 6-phosphate  (cytoplasm)
   Genes: COBRAProtein76
   Evidence: PMID 8435847

50. phosphofructokinase (r_0886), EC 2.7.1.11
   ATP + D-fructose 6-phosphate -> ADP + D-fructose 1,6-bisphosphate + H+  (cytoplasm)
   Genes: COBRAProtein691 or (COBRAProtein370 and COBRAProtein691)
   Evidence: PMID 3007939

51. fructose-bisphosphatase (r_0449), EC 3.1.3.11
   D-fructose 1,6-bisphosphate + H2O -> D-fructose 6-phosphate + phosphate  (cytoplasm)
   Genes: COBRAProtein639

52. hexokinase (D-glucose:ATP) (r_0534), EC 2.7.1.1, 2.7.1.2
   ATP + D-glucose -> ADP + D-glucose 6-phosphate + H+  (cytoplasm)
   Genes: COBRAProtein935 or COBRAProtein104 or COBRAProtein302 or COBRAProtein333
   Evidence: PMID 6394965

53. phosphoglucomutase (r_0888), EC 5.4.2.2
   D-glucose 6-phosphate <-> D-glucose 1-phosphate  (cytoplasm)
   Genes: COBRAProtein681 or COBRAProtein538
   Evidence: PMID 18042468, 8119301

54. hexokinase (D-mannose:ATP) (r_0535), EC 2.7.1.1
   ATP + D-mannose -> ADP + D-mannose 6-phosphate + H+  (cytoplasm)
   Genes: COBRAProtein935 or COBRAProtein302 or COBRAProtein333

55. indole-3-pyruvate decarboxylase (r_0567), EC 4.1.1.-, 4.1.1.1, 4.1.1.43, 4.1.1.74
   H+ + indole-3-pyruvate -> CO2 + indol-3-ylacetaldehyde  (cytoplasm)
   Genes: COBRAProtein344 or COBRAProtein590 or COBRAProtein601
   Evidence: PMID 12902239

56. aldehyde dehydrogenase (tryptophol, NAD) (r_0186), EC 1.1.1.-, 1.1.1.1, 1.1.1.284
   H+ + indol-3-ylacetaldehyde + NADH -> NAD + tryptophol  (cytoplasm)
   Genes: COBRAProtein66 or COBRAProtein144 or COBRAProtein776
   Evidence: PMID 12702265

57. phosphoenolpyruvate carboxykinase (r_0884), EC 4.1.1.49
   ATP + oxaloacetate -> ADP + CO2 + phosphoenolpyruvate  (cytoplasm)
   Genes: COBRAProtein570

58. phosphopentomutase (r_0907), EC 5.4.2.2, 5.4.2.7
   alpha-D-ribose 1-phosphate(2-) <-> ribose-5-phosphate  (cytoplasm)
   Genes: COBRAProtein538 or COBRAProtein681 or COBRAProtein705

59. pyruvate dehydrogenase (r_0961), EC 1.2.4.1, 1.8.1.4, 2.3.1.12
   CoA + NAD + pyruvate -> acetyl-CoA + CO2 + NADH  (mitochondrion)
   Genes: COBRAProtein83 and COBRAProtein285 and COBRAProtein290 and COBRAProtein364 and COBRAProtein722
   Evidence: PMID 8433986

60. tetrahydrofolate aminomethyltransferase (r_1030), EC 1.4.4.2, 1.8.1.4, 2.1.2.10
   5,10-methenyl-THF + H2O -> 5-formyltetrahydrofolic acid + H+  (mitochondrion)
   Genes: COBRAProtein12 and COBRAProtein160 and COBRAProtein290 and COBRAProtein689

61. UDPglucose 4-epimerase (r_1070), EC 5.1.3.2, 5.1.3.3
   UDP-D-glucose <-> UDP-D-galactose  (cytoplasm)
   Genes: COBRAProtein38

62. glycine-cleavage complex (lipoamide) (r_0504), EC 1.4.4.2, 1.8.1.4, 2.1.2.10
   H+ + L-glycine + lipoamide -> CO2 + S(8)-aminomethyldihydrolipoamide  (mitochondrion)
   Genes: COBRAProtein12 and COBRAProtein160 and COBRAProtein290 and COBRAProtein689

63. glycine-cleavage system (lipoamide) (r_0509), EC 1.4.4.2, 1.8.1.4, 2.1.2.10
   S(8)-aminomethyldihydrolipoamide + THF -> 5,10-methylenetetrahydrofolate + ammonium + dihydrolipoamide  (mitochondrion)
   Genes: COBRAProtein12 and COBRAProtein160 and COBRAProtein290 and COBRAProtein689

64. glycine-cleavage complex (lipoamide) (r_0505), EC 1.2.4.2, 1.4.4.2, 1.8.1.4, 2.1.2.10, 2.3.1.61
   dihydrolipoamide + NAD -> H+ + lipoamide + NADH  (mitochondrion)
   Genes: (COBRAProtein12 and COBRAProtein160 and COBRAProtein290 and COBRAProtein689) or (COBRAProtein176 and COBRAProtein290 and COBRAProtein446)

65. oxoglutarate dehydrogenase (lipoamide) (r_0832), EC 1.2.4.2, 1.8.1.4, 2.3.1.61
   2-oxoglutarate + H+ + lipoamide -> CO2 + S(8)-succinyldihydrolipoamide  (mitochondrion)
   Genes: COBRAProtein176 and COBRAProtein290 and COBRAProtein446
   Evidence: PMID 10224250

66. oxoglutarate dehydrogenase (dihydrolipoamide S-succinyltransferase) (r_0831), EC 1.2.4.2, 1.8.1.4, 2.3.1.61
   CoA + S(8)-succinyldihydrolipoamide -> dihydrolipoamide + succinyl-CoA  (mitochondrion)
   Genes: COBRAProtein176 and COBRAProtein290 and COBRAProtein446
   Evidence: PMID 2178788

67. glycine-cleavage complex (lipoylprotein) (r_0506), EC 1.4.4.2, 1.8.1.4, 2.1.2.10
   H+ + L-glycine + lipoylprotein -> CO2 + S(8)-aminomethyldihydrolipoylprotein  (mitochondrion)
   Genes: COBRAProtein12 and COBRAProtein160 and COBRAProtein290 and COBRAProtein689

68. glycine-cleavage complex (lipoylprotein) (r_0507), EC 1.4.4.2, 1.8.1.4, 2.1.2.10
   S(8)-aminomethyldihydrolipoylprotein + THF -> 5,10-methylenetetrahydrofolate + ammonium + dihydrolipoylprotein  (mitochondrion)
   Genes: COBRAProtein12 and COBRAProtein160 and COBRAProtein290 and COBRAProtein689

69. glycine-cleavage complex (lipoylprotein) (r_0508), EC 1.4.4.2, 1.8.1.4, 2.1.2.10
   dihydrolipoylprotein + NAD -> H+ + lipoylprotein + NADH  (mitochondrion)
   Genes: COBRAProtein12 and COBRAProtein160 and COBRAProtein290 and COBRAProtein689

70. phosphofructokinase (s7p) (r_0887), EC 2.7.1.11
   ATP + sedoheptulose 7-phosphate -> ADP + H+ + sedoheptulose 1,7-bisphosphate  (cytoplasm)
   Genes: COBRAProtein691 or (COBRAProtein370 and COBRAProtein691)

71. sedoheptulose bisphosphatase (r_2126), EC 3.1.3.37
   sedoheptulose 1,7-bisphosphate -> phosphate + sedoheptulose 7-phosphate  (cytoplasm)
   Genes: COBRAProtein560
   Evidence: PMID 21663798, 22672422

Genes: COBRAProtein344, COBRAProtein590, COBRAProtein601, COBRAProtein134, COBRAProtein13, COBRAProtein605, COBRAProtein712, COBRAProtein334, COBRAProtein678, COBRAProtein66, COBRAProtein144, COBRAProtein776, COBRAProtein123, COBRAProtein210, COBRAProtein714, COBRAProtein937, COBRAProtein687, COBRAProtein688, COBRAProtein849, COBRAProtein837, COBRAProtein274, COBRAProtein529, COBRAProtein544, COBRAProtein943, COBRAProtein375, COBRAProtein424, COBRAProtein941, COBRAProtein942, COBRAProtein639, COBRAProtein76, COBRAProtein363, COBRAProtein463, COBRAProtein490, COBRAProtein12, COBRAProtein160, COBRAProtein290, COBRAProtein689, COBRAProtein176, COBRAProtein446, COBRAProtein935, COBRAProtein302, COBRAProtein333, COBRAProtein104, COBRAProtein570, COBRAProtein691, COBRAProtein370, COBRAProtein681, COBRAProtein538, COBRAProtein111, COBRAProtein705, COBRAProtein83, COBRAProtein285, COBRAProtein364, COBRAProtein722, COBRAProtein11, COBRAProtein834, COBRAProtein167, COBRAProtein38, COBRAProtein560